One subsystem of Path2Models BMID000000142171, a genome-scale metabolic model of Leuconostoc gelidum (strain JB7): 1 reaction and 1 gene.
The model assigns no subsystems; reactions are grouped by the KEGG pathway of their KEGG reaction, so a group may be only a fragment of its pathway. Arrows are two-way because the pipeline did not curate directions.

reaction | equation | compartment | EC | gene rule | PMID
Benzoyl phosphate phosphohydrolase | H2O + Benzoyl phosphate <-> 2 H(+) + benzoate + phosphate | intracellular | 3.6.1.7 | C269_RS06965 [C269_07000] | -

Subsystem: Aminobenzoate degradation